bin44.fa_assembly.RAST.mdl (vicru93/Community-scale-metabolic-modelling-in-AD): Glycine, serine and threonine metabolism
Organism: an organism or community that the file does not name
18 reactions and 37 genes.
The model file names no subsystems; reactions are grouped by the subsystem or pathway that their identifiers have in BiGG, VMH, KEGG or MetaCyc, so a group may be only a fragment of its pathway.

1. ATP:(R)-glycerate 3-phosphotransferase, EC 2.7.1.31
   ATP + Glycerate -> ADP + H+ + 3-Phosphoglycerate  (cytosol)
   Genes: bin44.fa_assembly.RAST.CDS.342_mRNA and bin44.fa_assembly.RAST.CDS.342

2. 3-Phospho-D-glycerate:NAD+ 2-oxidoreductase, EC 1.1.1.95
   NAD + 3-Phosphoglycerate <-> NADH + H+ + 3-Phosphonooxypyruvate  (cytosol)
   Genes: bin44.fa_assembly.RAST.CDS.459 and bin44.fa_assembly.RAST.CDS.1810_mRNA and bin44.fa_assembly.RAST.CDS.1056 and bin44.fa_assembly.RAST.CDS.1810 and bin44.fa_assembly.RAST.CDS.1056_mRNA and bin44.fa_assembly.RAST.CDS.459_mRNA

3. 3-Phosphoserine:2-oxoglutarate aminotransferase, EC 2.6.1.52
   2-Oxoglutarate + phosphoserine <-> L-Glutamate + 3-Phosphonooxypyruvate  (cytosol)
   Genes: bin44.fa_assembly.RAST.CDS.1057 and bin44.fa_assembly.RAST.CDS.1057_mRNA

4. Sarcosine:oxygen oxidoreductase (demethylating), EC 1.5.3.1
   H2O + O2 + Sarcosine -> H2O2 + Glycine + Formaldehyde  (cytosol)
   Genes: bin44.fa_assembly.RAST.CDS.295 and bin44.fa_assembly.RAST.CDS.295_mRNA

5. 5,10-Methylenetetrahydrofolate:glycine hydroxymethyltransferase, EC 2.1.2.1
   H2O + Glycine + 5-10-Methylenetetrahydrofolate <-> L-Serine + Tetrahydrofolate  (cytosol)
   Genes: bin44.fa_assembly.RAST.CDS.1770 and bin44.fa_assembly.RAST.CDS.1770_mRNA

6. L-serine ammonia-lyase, EC 4.3.1.17, 4.3.1.19
   L-Serine -> NH3 + Pyruvate  (cytosol)
   Genes: bin44.fa_assembly.RAST.CDS.1933_mRNA and bin44.fa_assembly.RAST.CDS.1933 and bin44.fa_assembly.RAST.CDS.1932 and bin44.fa_assembly.RAST.CDS.1932_mRNA

7. S-aminomethyldihydrolipoylprotein:(6S)-tetrahydrofolate aminomethyltransferase (ammonia-forming), EC 2.1.2.10
   Tetrahydrofolate + S-Aminomethyldihydrolipoylprotein -> NH3 + 5-10-Methylenetetrahydrofolate + Dihydrolipolprotein  (cytosol)
   Genes: bin44.fa_assembly.RAST.CDS.1901 and bin44.fa_assembly.RAST.CDS.1902_mRNA and bin44.fa_assembly.RAST.CDS.1902 and bin44.fa_assembly.RAST.CDS.1901_mRNA

8. dihydrolipoylprotein:NAD+ oxidoreductase, EC 1.8.1.4
   NAD + Dihydrolipolprotein <-> NADH + H+ + Lipoylprotein  (cytosol)
   Genes: bin44.fa_assembly.RAST.CDS.1598 and bin44.fa_assembly.RAST.CDS.1598_mRNA

9. glycine:lipoylprotein oxidoreductase (decarboxylating and acceptor-aminomethylating), EC 1.4.4.2
   Glycine + H+ + Lipoylprotein -> CO2 + S-Aminomethyldihydrolipoylprotein  (cytosol)
   Genes: (bin44.fa_assembly.RAST.CDS.1899 and bin44.fa_assembly.RAST.CDS.1899_mRNA and bin44.fa_assembly.RAST.CDS.1898 and bin44.fa_assembly.RAST.CDS.1898_mRNA) or (bin44.fa_assembly.RAST.CDS.1900 and bin44.fa_assembly.RAST.CDS.1900_mRNA)

10. Acetyl-CoA:glycine C-acetyltransferase, EC 2.3.1.29
   Acetyl-CoA + Glycine -> CoA + L-2-Amino-acetoacetate  (cytosol)
   Genes: bin44.fa_assembly.RAST.CDS.1884_mRNA and bin44.fa_assembly.RAST.CDS.1884

11. L-Threonine:NAD+ oxidoreductase, EC 1.1.1.103
   NAD + L-Threonine <-> NADH + H+ + L-2-Amino-acetoacetate  (cytosol)
   Genes: bin44.fa_assembly.RAST.CDS.1885

12. Succinyl-CoA:glycine C-succinyl-transferase(decarboxylating), EC 2.3.1.37
   Glycine + H+ + Succinyl-CoA -> CoA + CO2 + 5-Aminolevulinate  (cytosol)

13. D-serine ammonia-lyase, EC 4.3.1.18
   D-Serine -> NH3 + Pyruvate  (cytosol)
   Genes: bin44.fa_assembly.RAST.CDS.547_mRNA and bin44.fa_assembly.RAST.CDS.547

14. choline dehydrogenase, EC 1.1.1.1
   NAD + Choline <-> NADH + H+ + Betaine aldehyde  (cytosol)
   Genes: bin44.fa_assembly.RAST.CDS.2071_mRNA and bin44.fa_assembly.RAST.CDS.2071

15. ATP:L-aspartate 4-phosphotransferase, EC 2.7.2.4
   ATP + L-Aspartate -> 4-Phospho-L-aspartate + ADP  (cytosol)

16. L-Aspartate-4-semialdehyde:NADP+ oxidoreductase (phosphorylating), EC 1.2.1.11
   NADPH + H+ + 4-Phospho-L-aspartate -> NADP + Phosphate + L-Aspartate4-semialdehyde  (cytosol)

17. L-threonine ammonia-lyase (2-oxobutanoate-forming), EC 4.3.1.19
   L-Threonine -> NH3 + 2-Oxobutyrate  (cytosol)

18. O-phospho-L-serine phosphohydrolase, EC 3.1.3.3
   H2O + phosphoserine -> Phosphate + L-Serine  (cytosol)